Path2Models BMID000000140728: D-Alanine metabolism
Organism: Shewanella sp. (strain W3-18-1)
2 reactions and 4 genes.
The model assigns no subsystems; reactions are grouped by the KEGG pathway of their KEGG reaction, so a group may be only a fragment of its pathway. Arrows are two-way because the pipeline did not curate directions.

1. D-alanine:D-alanine ligase (ADP-forming), EC 6.3.2.4
   H(+) + D-alanyl-D-alanine + ADP + phosphate <-> 2 D-alanine zwitterion + ATP  (intracellular)
   Genes: Sputw3181_2224 or MetaCyc_GCOY_2300_MONOMER

2. alanine racemase, EC 5.1.1.1
   D-alanine zwitterion <-> L-alanine zwitterion  (intracellular)
   Genes: Sputw3181_3416 or MetaCyc_GCOY_3521_MONOMER